UDP-alpha-D-glucose biosynthesis I in an organism or community that the file does not name
Subsystem of BL (cumbof/muODE), a genome-scale metabolic model of an organism or community that the file does not name. It holds 5 reactions and 1 gene.

1. alpha-D-Glucose 1-phosphate 1,6-phosphomutase (rxn00704_c0), EC 5.4.2.2
   Glucose-1-phosphate <=> D-glucose-6-phosphate  (cytosol)
   Genes: CP001095_1_2245

2. D-Ribose 1,5-phosphomutase (rxn00778_c0), EC 5.4.2.2
   Ribose 1-phosphate <=> ribose-5-phosphate  (cytosol)
   Genes: CP001095_1_2245

3. alpha-D-Hexose 1-phosphate 1,6-phosphomutase (rxn02379_c0), EC 5.4.2.2
   alpha-D-Hexose 1-phosphate <=> alpha-D-Hexose 6-phosphate  (cytosol)
   Genes: CP001095_1_2245

4. alpha-D-glucose 1,6-phosphomutase (rxn12204_c0), EC 5.4.2.2
   Glucose-1-phosphate <=> beta-D-Glucose 6-phosphate  (cytosol)
   Genes: CP001095_1_2245

5. D-Ribose 1,5-phosphomutase (rxn15115_c0), EC 5.4.2.2
   Ribose 1-phosphate <=> alpha-D-Ribose 5-phosphate  (cytosol)
   Genes: CP001095_1_2245